soybeangeorge (diCenzo-Lab/011_2023_Soybean_FBA): Reactions with no subsystem (part 3 of 3)
Organism: an organism or community that the file does not name
484 reactions and 1056 genes.

reaction | equation | compartment | EC | gene rule | PMID
R_Alpha-Linolenate_ACT_x | CoA + ATP + Alpha-linolenate => diphosphate + AMP + LINOLENOYL-COA x | peroxisome | - | - | -
R_Linolenoyl-CoA_oxi_x | 8 NAD+ + 8 H2O + 8 CoA + LINOLENOYL-COA x + 5 FAD x => 8 NADH + 3 H+ + 9 acetyl-CoA + 5 FADH2 x | peroxisome | - | - | -
FAD | oxygen + FADH2 x => H+ + hydrogen peroxide + FAD x | peroxisome | - | - | -
R_Arachidoyl-CoA_oxi_x | NAD+ + H2O + CoA + arachidoyl-CoA + FAD x => NADH + acetyl-CoA + STEAROYL-COA x + FADH2 x | peroxisome | - | - | -
R_Stearoyl-CoA_oxi_x | NAD+ + H2O + CoA + STEAROYL-COA x + FAD x => NADH + acetyl-CoA + FADH2 x + PALMITYL-COA x | peroxisome | - | - | -
R_Palmityl-CoA_oxi_x | NAD+ + H2O + CoA + FAD x + PALMITYL-COA x => NADH + acetyl-CoA + FADH2 x + myristoyl-CoA | peroxisome | - | - | -
R_Tetradecanoyl-CoA_oxi_x | 6 NAD+ + 6 H2O + 6 CoA + 6 FAD x + myristoyl-CoA => 6 NADH + 7 acetyl-CoA + 6 FADH2 x | peroxisome | - | - | -
R_Lauroyl-CoA_oxi_x | 5 NAD+ + 5 H2O + 5 CoA + 5 FAD x + LAUROYLCOA-CPD x => 5 NADH + 6 acetyl-CoA + 5 FADH2 x | peroxisome | - | - | -
R_Linoleoyl-CoA_oxi_x | 8 NAD+ + 8 H2O + 8 CoA + 7 FAD x + NADPH + linoleoyl-CoA => 8 NADH + 9 acetyl-CoA + 7 FADH2 x + NADP+ | peroxisome | - | - | -
R_Oleoyl-CoA_oxi_x | 8 NAD+ + 8 H2O + 8 CoA + 7 FAD x + OLEOYL-COA x => 8 NADH + H+ + 9 acetyl-CoA + 7 FADH2 x | peroxisome | - | - | -
HYDROXYPYRUVATE-REDUCTASE-RXN | NADH + H+ + hydroxypyruvate => NAD+ + GLYCERATE x | peroxisome | - | GN7V-64068 or GN7V-45054 or GN7V-56462 or GN7V-64381 or GN7V-60593 or GN7V-42099 or GN7V-52671 or GN7V-41339 or GN7V-46541 or GN7V-60785 or GN7V-42787 or GN7V-65787 or GN7V-66173 | -
R_BHBDCLOS-RXN_x | NAD+ + (R)-3-hydroxybutanoyl-CoA => NADH + H+ + acetoacetyl-CoA | peroxisome | - | GN7V-51052 or GN7V-60682 or GN7V-53868 | -
Ascorbic acid peroxidase | H+ + L-ascorbate + hydrogen peroxide => L-dehydro-ascorbate + 2 H2O | peroxisome | - | GN7V-59729 or GN7V-41364 | -
R_Beta_Oxidation_x | 7 NAD+ + 7 H2O + 8 CoA + ATP + 7 oxygen + PALMITATE x => 7 NADH + 7 H+ + diphosphate + 8 acetyl-CoA + AMP + 7 hydrogen peroxide | peroxisome | - | - | -
NADPHoxx tx | H+ + 0.5 oxygen + NADPH => H2O + NADP+ | peroxisome | - | - | -
R_Arachidate_ACT_x | CoA + ATP + arachidate => diphosphate + AMP + arachidoyl-CoA | peroxisome | - | - | -
CYTOCHROME-B5-REDUCTASE-RXN c | NADH + 2 FERRICYTOCHROME-B5 c => NAD c + H+ + 2 FERROCYTOCHROME-B5 c | cytosol | - | GN7V-61832 or GN7V-45662 or GN7V-57052 or GN7V-53503 or GN7V-43598 or GN7V-49574 or GN7V-42938 or GN7V-45272 or GN7V-40892 | -
R_Dodecanoate_ACT_x | CoA + ATP + DODECANOATE x => diphosphate + AMP + LAUROYLCOA-CPD x | peroxisome | - | - | -
FAD | an ubiquinone + FADH2 => H+ + an ubiquinol + FAD | mitochondrion | - | - | -
R_2-MEBUCOA-ETF-RXN_m | H+ + an oxidized electron-transfer flavoprotein + 2-methylbutanoyl-CoA => a reduced electron-transfer flavoprotein + (E)-2-methylcrotonoyl-CoA | mitochondrion | - | - | -
1.5.5.1-RXN m | an ubiquinone + a reduced electron-transfer flavoprotein => H+ + an ubiquinol + an oxidized electron-transfer flavoprotein | mitochondrion | - | GN7V-65935 or GN7V-43893 | -
R_MEPROPCOA-ETF-RXN_m | H+ + isobutanoyl-CoA + an oxidized electron-transfer flavoprotein => a reduced electron-transfer flavoprotein + methylacrylyl-CoA | mitochondrion | - | - | -
R_PROLINE-DEHYDROGENASE_m | an oxidized electron-transfer flavoprotein + L-proline => a reduced electron-transfer flavoprotein + (S)-1-pyrroline-5-carboxylate | mitochondrion | - | - | -
RXN-7183 | 2 H2O + NADP m + (S)-1-pyrroline-5-carboxylate => H+ + L-glutamate + NADPH m | mitochondrion | - | GN7V-57771 or GN7V-42487 or GN7V-50855 or GN7V-56669 or GN7V-60980 | -
NADPHoxm tx | H+ + 0.5 OXYGEN-MOLECULE m + NADPH m => H2O + NADP m | mitochondrion | - | - | -
H+_Ppiase | H+ + H2O + diphosphate <=> 2 Pumped-PROTON m + 2 phosphate | mitochondrion | - | - | -
Mitochondrial ATP Synthase | 10 Pumped-PROTON m + 3 ADP + 3 phosphate => 7 H+ + 3 H2O + 3 ATP | mitochondrion | - | - | -
Ascorbic acid peroxidase | H+ + L-ascorbate + hydrogen peroxide => L-dehydro-ascorbate + 2 H2O | mitochondrion | - | GN7V-59729 or GN7V-41364 | -
RXN-11213 | NAD+ + CoA + H2O + malonate semialdehyde => H+ + NADH + acetyl-CoA + hydrogen carbonate | mitochondrion | - | - | -
R_ACTCOA_m | 3-KETOBUTYRATE m + acetyl-CoA <=> ACETOACETYL-COA m + acetate | mitochondrion | - | - | -
RXN0-5330 | H+ + NADH + an ubiquinone => NAD+ + an ubiquinol | mitochondrion | - | GN7V-58428 or GN7V-45650 or GN7V-63423 or GN7V-44520 or GN7V-62194 or GN7V-62049 or GN7V-43963 or GN7V-43845 or GN7V-55833 or GN7V-61933 or GN7V-42805 or GN7V-41653 or GN7V-47605 or GN7V-53288 or GN7V-64914 or GN7V-64985 or GN7V-65231 or GN7V-65255 or GN7V-65277 or GN7V-65322 or GN7V-65435 or GN7V-65471 or GN7V-66053 or GN7V-66880 | -
R_1.2.7.1-Pyruvic-ferredoxin-oxidoredutase_m | NAD+ + CoA + 2-OXOBUTANOATE m => NADH + CO2 + propanoyl-CoA | mitochondrion | - | - | -
RXN-7183 | NAD+ + 2 H2O + (S)-1-pyrroline-5-carboxylate => H+ + NADH + L-glutamate | mitochondrion | - | GN7V-57771 or GN7V-42487 or GN7V-50855 or GN7V-56669 or GN7V-60980 | -
RXN0-5330 | H+ + an ubiquinone + NADPH m => an ubiquinol + NADP m | mitochondrion | - | GN7V-58428 or GN7V-45650 or GN7V-63423 or GN7V-44520 or GN7V-62194 or GN7V-62049 or GN7V-43963 or GN7V-43845 or GN7V-55833 or GN7V-61933 or GN7V-42805 or GN7V-41653 or GN7V-47605 or GN7V-53288 or GN7V-64914 or GN7V-64985 or GN7V-65231 or GN7V-65255 or GN7V-65277 or GN7V-65322 or GN7V-65435 or GN7V-65471 or GN7V-66053 or GN7V-66880 | -
UCP mc | Pumped-PROTON m => H+ | mitochondrion | - | - | -
D-Galactose:oxygen 6-oxidoreductase | oxygen + β-D-galactose => hydrogen peroxide + D-galacto-hexodialdose | cytosol | - | GN7V-64667 or GN7V-64957 or GN7V-65124 or GN7V-65265 or GN7V-65346 or GN7V-65472 or GN7V-65506 or GN7V-65675 or GN7V-65994 or GN7V-66346 or GN7V-66507 or GN7V-66585 or GN7V-67008 | -
GST-RXN | GLUTATHIONE c + 1-chloro-2,4-dinitrobenzene => H+ + chloride + 2,4-dinitrophenyl-S-glutathione | cytosol | - | GN7V-61453 or GN7V-53901 | -
LEGHEMOGLOBIN-REDUCTASE-RXN | NADPH + 2 ferrileghemoglobin => H+ + NADP+ + 2 ferroleghemoglobin | cytosol | - | GN7V-44330 or GN7V-60233 | -
LEGHEMOGLOBIN-REDUCTASE-RXN | NADH + 2 ferrileghemoglobin => NAD c + H+ + 2 ferroleghemoglobin | cytosol | - | GN7V-44330 or GN7V-60233 | -
acetyl-phosphate:L-lysine 6-N-acetyltransferase | L-lysine + acetyl phosphate => H+ + phosphate + N6-acetyl-L-lysine | cytosol | - | GN7V-66625 | -
R_Linoleate_ACT_x | CoA + ATP + LINOLEIC ACID x => diphosphate + AMP + linoleoyl-CoA | peroxisome | - | - | -
MALTODEG-RXN | maltose + maltohexaose => β-D-glucose + maltoheptaose | cytosol | - | GN7V-44414 or GN7V-53004 | -
R_Myristate_ACT_x | CoA + ATP + CPD-7836 x => diphosphate + AMP + myristoyl-CoA | peroxisome | - | - | -
NH4 biomass | AMMONIA v + PROTON v => | vacuole | - | - | -
R_Oleate_ACT_x | CoA + ATP + OLEATE-CPD x => diphosphate + AMP + OLEOYL-COA x | peroxisome | - | - | -
R_Palmitate_ACT_x | CoA + ATP + PALMITATE x => diphosphate + AMP + PALMITYL-COA x | peroxisome | - | - | -
RXN-10430 | ILE c + indole-3-acetate + ATP => H+ + diphosphate + AMP + indole-3-acetyl-isoleucine | cytosol | - | GN7V-60575 or GN7V-45715 or GN7V-57180 or GN7V-44607 or GN7V-64086 or GN7V-54942 or GN7V-45895 or GN7V-47327 or GN7V-52665 or GN7V-52818 or GN7V-56245 or GN7V-57130 or GN7V-60248 or GN7V-60912 | -
RXN-10431 | indole-3-acetate + ATP + MET c => H+ + diphosphate + AMP + indole-3-acetyl-methionine | cytosol | - | GN7V-48221 or GN7V-60575 or GN7V-41233 or GN7V-45715 or GN7V-57180 or GN7V-44607 or GN7V-64086 or GN7V-54942 or GN7V-45895 or GN7V-47327 or GN7V-52665 or GN7V-52818 or GN7V-56245 or GN7V-57130 or GN7V-60248 or GN7V-60912 | -
RXN-10432 | indole-3-acetate + ATP + TYR c => H+ + diphosphate + AMP + indole-3-acetyl-tyrosine | cytosol | - | GN7V-48221 or GN7V-60575 or GN7V-41233 or GN7V-45715 or GN7V-57180 or GN7V-44607 or GN7V-64086 or GN7V-54942 or GN7V-45895 or GN7V-47327 or GN7V-52665 or GN7V-52818 or GN7V-56245 or GN7V-57130 or GN7V-60248 or GN7V-60912 | -
RXN-10454 | (-)-jasmonoyl-L-isoleucine => (+)-7-iso-jasmonoyl-L-isoleucine | cytosol | - | - | -
RXN-10639 | α-D-glucose 1-phosphate <=> β-D-glucose 1-phosphate | cytosol | - | - | -
GDP-D-glucose phosphorylase | phosphate + GDP-α-D-glucose => H+ + GDP + glucose-1-phosphate | cytosol | - | GN7V-60188 or GN7V-53871 or GN7V-53190 or GN7V-42813 | -
inositol tetraphosphate phosphomutase | D-myo-inositol (1,3,4,6)-tetrakisphosphate => D-myo-inositol (1,3,4,5)-tetrakisphosphate | cytosol | - | GN7V-49159 or GN7V-60221 | -
ACL5 | spermidine + S-adenosyl 3-(methylthio)propylamine => H+ + S-methyl-5'-thioadenosine + thermospermine | cytosol | - | GN7V-66068 or GN7V-51158 or GN7V-59795 or GN7V-63457 | -
RXN-11265 | 2-phenylethanol + benzoyl-CoA => CoA + phenylethylbenzoate | cytosol | - | GN7V-64366 or GN7V-51458 or GN7V-49714 or GN7V-42591 | -
RXN-11400 | 7,9,9'-cis-neurosporene => 9'-cis-neurosporene | cytosol | - | GN7V-49074 | -
Os03g0599800 protein | UDP-β-L-arabinofuranose <=> UDP-β-L-arabinopyranose | cytosol | - | GN7V-41846 or GN7V-42533 or GN7V-46560 or GN7V-49615 or GN7V-53765 or GN7V-56369 or GN7V-57168 or GN7V-59226 or GN7V-61131 or GN7V-62765 | -
RXN-11655 | UDP-α-D-glucose + indole-3-butyrate => UDP + indole-3-butyryl-glucose | cytosol | - | GN7V-63562 or GN7V-51525 or GN7V-57369 or GN7V-45710 or GN7V-58468 or GN7V-40981 or GN7V-65945 | -
FAD AMP-lyase (cyclic-FMN-forming) | FAD => AMP + riboflavin cyclic-4',5'-phosphate | cytosol | - | GN7V-53376 or GN7V-60336 | -
D-lysine-adding enzyme | ATP + UDP-N-acetylmuramoyl-L-alanyl--D-glutamate + D-lysine => H+ + phosphate + ADP + UDP-N-acetylmuramoyl-L-alanyl-γ-D-glutamyl-D-lysine | cytosol | - | GN7V-64142 or GN7V-45900 | -
UDP-glucose:sterol 3-O-beta-D-glucosyltransferase | UDP-α-D-glucose + cholesterol => H+ + UDP + cholesteryl-β-D-glucoside | cytosol | - | GN7V-63385 or GN7V-54218 or GN7V-47292 or GN7V-64917 | -
RXN-12304 | ATP + (2E,6E)-farnesol => H+ + ADP + 2-trans,-6-trans-farnesyl monophosphate | cytosol | - | GN7V-58059 | -
RXN-12307 | ATP + geraniol => H+ + ADP + geranyl monophosphate | cytosol | - | GN7V-58059 | -
RXN-12325 | ATP + geranylgeraniol => H+ + ADP + all-trans-geranyl-geranyl monophosphate | cytosol | - | GN7V-58059 | -
pyridoxal 5′-phosphate synthase (glutamine hydrolyzing) | D-glyceraldehyde 3-phosphate + ammonium + D-ribose 5-phosphate => H+ + 4 H2O + phosphate + pyridoxal 5'-phosphate | cytosol | - | GN7V-41274 or GN7V-42050 or GN7V-44377 or GN7V-47631 or GN7V-47785 | -
RXN-12876 | L-ascorbate + 2 an oxidized c-type cytochrome => H+ + L-dehydro-ascorbate + 2 a reduced c-type cytochrome | cytosol | - | - | -
ATP:UDP-N-acetyl-D-glucosamine 3'-phosphotransferase | ATP + UDP-N-acetyl-α-D-glucosamine => H+ + ADP + UDP-N-acetyl-α-D-glucosamine 3'-phosphate | cytosol | - | GN7V-64946 or GN7V-65025 or GN7V-65442 or GN7V-65673 | -
3-isopropylmalate dehydratase | (2R,3S)-3-isopropylmalate <=> (2S)-2-isopropylmalate | cytosol | - | GN7V-58396 or GN7V-49640 or GN7V-53960 or GN7V-42494 or GN7V-53723 or GN7V-56522 or GN7V-62270 | -
L-galactonolactone dehydrogenase | L-galactono-1,4-lactone + 4 an oxidized c-type cytochrome => 4 H+ + L-dehydro-ascorbate + 4 a reduced c-type cytochrome | cytosol | - | GN7V-51519 or GN7V-60364 | -
ATP:1D-myo-inositol-1,4,5-trisphosphate 3,6-phosphotransferase | 2 ATP + D-myo-inositol (1,4,5)-trisphosphate => 2 H+ + 2 ADP + D-myo-inositol 1,3,4,5,6-pentakisphosphate | cytosol | - | GN7V-62118 | -
15-tetracosenoate—CoA ligase | CoA + ATP + (15Z)-tetracosenoate => diphosphate + AMP + (Z)-15-tetracosenoyl-CoA | cytosol | - | - | -
15-cis-phytoene synthase | 2 2-cis,6-trans,10-trans-geranylgeranyl diphosphate => 2 diphosphate + 15-cis-phytoene | cytosol | - | GN7V-40607 or GN7V-41075 or GN7V-47026 or GN7V-54165 or GN7V-55899 or GN7V-58128 or GN7V-58339 or GN7V-59804 or GN7V-63707 | -
15-cis-phytoene desaturase | 15-cis-phytoene + 2 a plastoquinone => 9,15,9'-tri-cis-ζ-carotene + 2 a plastoquinol | cytosol | - | GN7V-55232 or GN7V-59278 or GN7V-65563 | -
RXN-13405 | 2 S-adenosyl-L-methionine + sarcosine => 2 H+ + 2 S-adenosyl-L-homocysteine + glycine betaine | cytosol | - | GN7V-64936 or GN7V-65309 or GN7V-65434 or GN7V-65481 or GN7V-65726 or GN7V-66057 or GN7V-66084 or GN7V-66094 or GN7V-67178 or GN7V-67306 or GN7V-67308 | -
R_RXN-13463_c | (2Z)-2-hydroxypenta-2,4-dienoate <=> 2-oxopent-4-enoate | cytosol | - | - | -
R_RXN-13459_c | 2-oxopent-4-enoate <=> (3Z)-2-oxopent-3-enoate | cytosol | - | - | -
R_RXN-13728_c | 16-hydroxypalmitate + sinapoyl-CoA => CoA + 16-sinapoyloxypalmitate | cytosol | - | GN7V-51592 | -
aconitate hydratase, putative / citrate hydro-lyase/aconitase, putative | citrate => D-threo-isocitrate | cytosol | - | GN7V-65505 or GN7V-65581 or GN7V-66543 or GN7V-66916 or GN7V-60027 or GN7V-52038 or GN7V-56776 or GN7V-58050 or GN7V-55513 or GN7V-42623 or GN7V-46281 or GN7V-54208 or GN7V-56050 or GN7V-58920 | -
R_RXN-14056_c | (R)-methylmalonate-semialdehyde <=> (S)-methylmalonate-semialdehyde | cytosol | - | - | -
6C-naringenin dibenzoylmethane tautomer glucosyltransferase | UDP-α-D-glucose + naringenin dibenzoylmethane tautomer => H+ + UDP + 6C-glucosyl-2-hydroxynaringenin | cytosol | - | GN7V-63397 or GN7V-54949 | -
2-hydroxyeriodictyol dibenzoylmethane tautomer 6C-glucosyltransferase | UDP-α-D-glucose + eriodictyol dibenzoylmethane tautomer => H+ + UDP + 6C-β-D-glucosyl-2-hydroxyeriodictyol | cytosol | - | GN7V-63397 or GN7V-54949 | -
2,5,7-trihydroxyflavanone dibenzoylmethane tautomer 6C-glucosyltransferase | UDP-α-D-glucose + 2,5,7-trihydroxyflavanone dibenzoylmethane tautomer => H+ + UDP + 6C-glucosyl-2,5,7-trihydroxyflavanone | cytosol | - | GN7V-63397 or GN7V-54949 | -
S-adenosyl-L-methionine:anthranilate O-methyltransferase | S-adenosyl-L-methionine + anthranilate => S-adenosyl-L-homocysteine + O-methyl anthranilate | cytosol | - | GN7V-67020 | -
R_RXN-14501_c | aldehydo-D-mannose => β-D-mannose | cytosol | - | - | -
Aminotransferase | MET c + indole-3-pyruvate => CPD-479 c + TRP c | cytosol | - | GN7V-58485 or GN7V-53524 | -
RXN-10433 | indole-3-acetate + ATP + TRP c => H+ + diphosphate + AMP + indole-3-acetyl-tryptophan | cytosol | - | GN7V-48221 or GN7V-60575 or GN7V-41233 or GN7V-45715 or GN7V-57180 or GN7V-44607 or GN7V-64086 or GN7V-54942 or GN7V-45895 or GN7V-47327 or GN7V-52665 or GN7V-52818 or GN7V-56245 or GN7V-57130 or GN7V-60248 or GN7V-60912 | -
R_RXN-14815_c | α-D-mannose 6-phosphate <=> β-D-mannose 6-phosphate | cytosol | - | GN7V-56609 or GN7V-57634 or GN7V-55315 or GN7V-51142 or GN7V-43818 or GN7V-62995 or GN7V-43451 or GN7V-54964 or GN7V-42636 or GN7V-48477 or GN7V-42137 or GN7V-53247 or GN7V-64688 or GN7V-64791 or GN7V-65614 | -
R_RXN-14816_c | α-D-galactose 6-phosphate <=> β-D-galactose 6-phosphate | cytosol | - | GN7V-56609 or GN7V-57634 or GN7V-55315 or GN7V-51142 or GN7V-43818 or GN7V-62995 or GN7V-43451 or GN7V-54964 or GN7V-42636 or GN7V-48477 or GN7V-42137 or GN7V-53247 or GN7V-64688 or GN7V-64791 or GN7V-65614 | -
R_RXN-14882_c | aldehydo-D-ribose <=> D-ribofuranose | cytosol | - | - | -
R_RXN-14904_c | α-D-ribofuranose <=> β-D-ribofuranose | cytosol | - | - | -
R_RXN-14993_c | (2S)-naringenin <=> (2R)-naringenin | cytosol | - | - | -
R_RXN-14997_c | α-D-ribose 5-phosphate <=> keto-D-ribose 5-phosphate | cytosol | - | - | -
R_RXN-15346_c | β-D-ribose 5-phosphate <=> keto-D-ribose 5-phosphate | cytosol | - | - | -
R_RXN-15137_c | L-selenocystathionine => H+ + seleno-L-homocysteine + 2-aminoprop-2-enoate | cytosol | - | - | -
R_RXN-15234_c | dTDP-3,4-didehydro-2,6-dideoxy-α-D-glucose => H+ + dTDP + maltol | cytosol | - | - | -
R_RXN-15236_c | UDP-α-D-glucose + 7-deoxyloganetin => H+ + UDP + 7-deoxyloganin | cytosol | - | GN7V-64355 or GN7V-57879 or GN7V-51382 or GN7V-62426 or GN7V-63347 or GN7V-45243 or GN7V-64296 or GN7V-62246 or GN7V-56974 or GN7V-63216 or GN7V-62407 or GN7V-58942 or GN7V-64074 or GN7V-43603 or GN7V-49643 or GN7V-55624 or GN7V-49526 or GN7V-55307 or GN7V-60063 or GN7V-49046 or GN7V-60774 or GN7V-48686 or GN7V-48560 or GN7V-40778 or GN7V-50762 or GN7V-48137 or GN7V-59932 or GN7V-47778 or GN7V-41727 or GN7V-41473 or GN7V-41336 or GN7V-52884 or GN7V-58673 or GN7V-40926 or GN7V-40890 or GN7V-58789 or GN7V-64662 or GN7V-66862 | -
R_RXN-15345_c | α-D-ribose 5-phosphate <=> β-D-ribose 5-phosphate | cytosol | - | - | -
Fe(III):ascorbate oxidorectuctase (electron-translocating) | L-ascorbate + Fe3+ => IRON(II) c + monodehydroascorbate radical | cytosol | - | GN7V-64707 or GN7V-64928 or GN7V-65229 or GN7V-65497 or GN7V-65854 or GN7V-65857 or GN7V-66020 or GN7V-66801 or GN7V-67016 or GN7V-67167 or GN7V-67188 | -
RXN-9472 | nicotianamine + IRON(II) c => Fe(II)-nicotianamine | cytosol | - | - | -
R_RXN-15651_c | 2-oxoglutaramate => 2-hydroxy-5-oxoproline | cytosol | - | - | -
RXN-3121 | indole-3-acetyl-β-1-D-glucose <=> indole-3-acetyl-β-4-D-glucose | cytosol | - | - | -
RXN-3122 | indole-3-acetyl-β-1-D-glucose <=> indole-3-acetyl-β-6-D-glucose | cytosol | - | - | -
R_RXN-4605_c | phenylacetothiohydroximate + UDP-D-glucose => UDP + benzyl-desulfoglucosinolate | cytosol | - | GN7V-53440 or GN7V-43759 | -
acyl-[acyl-carrier-protein] synthetase  (n-C8:0) | a holo-[acyl-carrier protein] + ATP + octanoate => diphosphate + AMP + an octanoyl-[acp] | cytosol | - | GN7V-57814 or GN7V-44946 | -
RXN-7182 | ATP + D-myo-inositol (1,4,5,6)-tetrakisphosphate => H+ + ADP + D-myo-inositol (1,2,4,5,6)-pentakisphosphate | cytosol | - | GN7V-43778 or GN7V-59817 or GN7V-56746 | -
RXN-7185 | ATP + D-myo-inositol (1,3,4,6)-tetrakisphosphate => H+ + ADP + 1D-myo-inositol (1,2,3,4,6)-pentakisphosphate | cytosol | - | GN7V-43778 or GN7V-59817 or GN7V-56746 | -
RXN-7614 | CoA + ATP + 2-succinylbenzoate => phosphate + ADP + 4-(2'-carboxyphenyl)-4-oxobutyryl-CoA | cytosol | - | GN7V-40930 or GN7V-55327 | -
RXN-7678 | NADPH p + CHLOROPHYLL-B p => NADP p + 71-hydroxychlorophyll a | plastid | - | GN7V-45673 or GN7V-60497 or GN7V-62505 | -
RXN-7678 | NADH + CHLOROPHYLL-B p => NAD+ + 71-hydroxychlorophyll a | plastid | - | GN7V-45673 or GN7V-60497 or GN7V-62505 | -
2,3,4,5-tetrahydrodipicolinate:NAD(P)+ oxidoreductase | NAD+ + (S)-2,3,4,5-tetrahydrodipicolinate => H+ + NADH + 2-3-DIHYDRODIPICOLINATE p | plastid | - | GN7V-41862 or GN7V-56626 | -
DIHYDROPICRED-RXN-(NADP) p | NADPH p + H+ + 2-3-DIHYDRODIPICOLINATE p => NADP p + (S)-2,3,4,5-tetrahydrodipicolinate | plastid | - | GN7V-41862 or GN7V-56626 | -
Ferredoxin Plastoquinone Reductase | 2 a reduced ferredoxin + 2 H+ + a plastoquinone => 2 an oxidized ferredoxin + PLASTOQUINOL-1 p | plastid | - | - | -
RXN490-3650 p | an oxidized ferredoxin + a reduced plastocyanin + Photon p => a reduced ferredoxin + an oxidized plastocyanin | plastid | - | GN7V-64816 or GN7V-64885 or GN7V-64889 or GN7V-65223 or GN7V-65304 or GN7V-65416 or GN7V-65470 or GN7V-65473 or GN7V-65532 or GN7V-66552 or GN7V-66596 or GN7V-66956 or GN7V-67220 or GN7V-42304 or GN7V-44692 or GN7V-49984 or GN7V-52725 or GN7V-53595 or GN7V-55072 or GN7V-55275 or GN7V-60878 or GN7V-62209 | -
Linolenoyl-ACP-desaturase p | 2 a reduced ferredoxin + 2 H+ + oxygen + Linoleoyl-ACPs p => 2 an oxidized ferredoxin + 2 H2O + Linolenoyl-ACPs p | plastid | - | - | -
R_Alpha-Linolenoyl-ACP-hydrolase_p | H2O + Linolenoyl-ACPs p => H+ + a holo-[acyl-carrier protein] + Alpha-linolenate | plastid | - | - | -
HOMOSERDEHYDROG-RXN-(NADP) p | NADPH p + H+ + L-aspartate-semialdehyde => NADP p + L-homoserine | plastid | - | GN7V-44119 or GN7V-48979 or GN7V-44712 or GN7V-49052 or GN7V-64126 | -
HOMOSERDEHYDROG-RXN | H+ + NADH + L-aspartate-semialdehyde => NAD+ + L-homoserine | plastid | - | GN7V-44119 or GN7V-48979 or GN7V-44712 or GN7V-49052 or GN7V-64126 | -
L-Histidinol:NAD+ oxidoreductase | 2 NAD+ + H2O + histidinol => 3 H+ + 2 NADH + HIS p | plastid | - | GN7V-64973 or GN7V-42392 or GN7V-55818 or GN7V-61942 | -
HYDROXYPYRUVATE-REDUCTASE-RXN | NADPH p + H+ + hydroxypyruvate => NADP p + GLYCERATE p | plastid | - | GN7V-64068 or GN7V-45054 or GN7V-56462 or GN7V-64381 or GN7V-60593 or GN7V-42099 or GN7V-52671 or GN7V-41339 or GN7V-46541 or GN7V-60785 or GN7V-42787 or GN7V-65787 or GN7V-66173 | -
ISPH2-RXN | NADPH p + H+ + 1-hydroxy-2-methyl-2-(E)-butenyl 4-diphosphate => NADP p + H2O + DELTA3-ISOPENTENYL-PP p | plastid | - | GN7V-51486 or GN7V-58447 | -
R_Linoleoyl-ACP-hydrolase_p | H2O + Linoleoyl-ACPs p => H+ + a holo-[acyl-carrier protein] + LINOLEIC ACID p | plastid | - | - | -
ISPH2-RXN | H+ + NADH + 1-hydroxy-2-methyl-2-(E)-butenyl 4-diphosphate => NAD+ + H2O + DELTA3-ISOPENTENYL-PP p | plastid | - | GN7V-51486 or GN7V-58447 | -
R_MALTODEXGLUCOSID-RXN_p | H2O + STARCH p => GLC p | plastid | - | GN7V-57086 or GN7V-56006 or GN7V-60347 or GN7V-42227 or GN7V-47937 or GN7V-45349 or GN7V-58219 or GN7V-44612 or GN7V-48723 or GN7V-65672 | -
R_RXN-1827_p | H2O + 2 STARCH p => MALTOSE p | plastid | - | GN7V-63372 or GN7V-53388 or GN7V-45508 or GN7V-44862 or GN7V-47990 or GN7V-62110 or GN7V-55696 or GN7V-49369 or GN7V-49241 or GN7V-60751 or GN7V-48712 or GN7V-48357 or GN7V-47031 or GN7V-54259 or GN7V-54763 or GN7V-42020 or GN7V-53632 or GN7V-47243 or GN7V-58915 | -
R_RXN0-5181_p | H2O + 6 STARCH p => maltohexaose | plastid | - | GN7V-65421 or GN7V-65439 or GN7V-66409 or GN7V-42058 or GN7V-50520 or GN7V-50666 or GN7V-55996 or GN7V-62616 | -
Ascorbic acid peroxidase | H+ + L-ascorbate + hydrogen peroxide => L-dehydro-ascorbate + 2 H2O | plastid | - | GN7V-59729 or GN7V-41364 | -
Linoleoyl-ACP-desaturase p | 2 a reduced ferredoxin + 2 H+ + Oleoyl-ACPs p + oxygen => 2 an oxidized ferredoxin + 2 H2O + Linoleoyl-ACPs p | plastid | - | - | -
R_NADPH_Dehydrogenase_p | 2 a reduced ferredoxin + 6 H+ + a plastoquinone => 2 an oxidized ferredoxin + PLASTOQUINOL-1 p + 4 Pumped-PROTON p | plastid | - | - | -
R_Mehler_Reaction_p | 2 PLASTOQUINOL-1 p + oxygen => 2 H2O + 2 a plastoquinone | plastid | - | - | -
R_Plastoquinol_Oxidase_p | 2 PLASTOQUINOL-1 p + oxygen => 2 H2O + 2 a plastoquinone | plastid | - | - | -
Plastidial ATP Synthase | 3 phosphate + 3 ADP + 14 Pumped-PROTON p => 11 H+ + 3 H2O + 3 ATP | plastid | - | - | -
NADPHoxp tx | NADPH p + H+ + 0.5 oxygen => NADP p + H2O | plastid | - | - | -
PROLINE-MULTI | NADPH p + H+ + ATP + L-glutamate => NADP p + phosphate + ADP + L-glutamate-5-semialdehyde | plastid | - | - | -
PYRROLINECARBREDUCT-RXN | NADPH p + 2 H+ + (S)-1-pyrroline-5-carboxylate => NADP p + PRO p | plastid | - | GN7V-47126 or GN7V-56268 | -
PYRROLINECARBREDUCT-RXN | 2 H+ + NADH + (S)-1-pyrroline-5-carboxylate => NAD+ + PRO p | plastid | - | GN7V-47126 or GN7V-56268 | -
RXN0-884 | NADPH p + H+ + 1-hydroxy-2-methyl-2-(E)-butenyl 4-diphosphate => NADP p + H2O + dimethylallyl diphosphate | plastid | - | GN7V-51486 or GN7V-58447 | -
RXN0-884 | H+ + NADH + 1-hydroxy-2-methyl-2-(E)-butenyl 4-diphosphate => NAD+ + H2O + dimethylallyl diphosphate | plastid | - | GN7V-51486 or GN7V-58447 | -
NADPH-protochlorophyllide oxidoreductase | NADPH p + H+ + protochlorophyllide a => NADP p + chlorophyllide a | plastid | - | GN7V-61955 or GN7V-63065 or GN7V-46454 | -
RXN1F-72 | NADPH p + H+ + 2,4-divinyl protochlorophyllide a => NADP p + protochlorophyllide a | plastid | - | - | -
RXN-7753 | S-adenosyl-L-methionine + eriodictyol => H+ + S-adenosyl-L-homocysteine + homoeriodictyol | cytosol | - | GN7V-63765 or GN7V-61761 or GN7V-49716 or GN7V-60969 or GN7V-56670 | -
RXN-7842 | caffeoyl-CoA + pelargonidin-3,5-di-O-β-D-glucoside => CoA + pelargonidin-3,5-diglucoside-5-O-caffeoylglucoside | cytosol | - | GN7V-45389 or GN7V-51087 | -
anthocyanin 5-(6'''-hydroxycinnamoyltransferase) | 4-coumaryl-CoA + pelargonidin-3,5-di-O-β-D-glucoside => CoA + pelargonidin-3,5-diglucoside-5-O-p-coumaroylglucoside | cytosol | - | GN7V-45389 or GN7V-51087 | -
RXN-7891 | oxygen + 9-cis-violaxanthin => 5,6-epoxy-3-hydroxy-9-apo-β-caroten-9-one + 5,6-epoxy-3-hydroxy-12'-apo-β-caroten-12'-al | cytosol | - | GN7V-62107 or GN7V-54048 | -
RXN-7892 | oxygen + 5,6-epoxy-3-hydroxy-12'-apo-β-caroten-12'-al => 4,9-dimethyldodeca-2,4,6,8,10-pentaene-1,12-dial + 5,6-epoxy-3-hydroxy-9-apo-β-caroten-9-one | cytosol | - | GN7V-62107 or GN7V-54048 | -
RXN-7893 | oxygen + 9'-cis-neoxanthin => 5,6-epoxy-3-hydroxy-12'-apo-β-caroten-12'-al + grasshopper ketone | cytosol | - | GN7V-62107 or GN7V-54048 | -
RXN-7894 | oxygen + 9'-cis-neoxanthin => 5,6-epoxy-3-hydroxy-9-apo-β-caroten-9-one + 3,5-dihydroxy-6,7-didehydro-12'-apo-β-caroten-12'-al | cytosol | - | GN7V-62107 or GN7V-54048 | -
RXN-7895 | oxygen + 3,5-dihydroxy-6,7-didehydro-12'-apo-β-caroten-12'-al => 4,9-dimethyldodeca-2,4,6,8,10-pentaene-1,12-dial + grasshopper ketone | cytosol | - | GN7V-62107 or GN7V-54048 | -
RXN-7897 | oxygen + 8'-apo-β-carotenal => β-ionone + 4,9,13-trimethyltetradeca-2,4,6,8,10,12-hexaene-1,14-dial | cytosol | - | GN7V-62107 or GN7V-54048 | -
rxn04769 | all-trans neurosporene => α-zeacarotene | cytosol | - | GN7V-51793 or GN7V-63378 | -
RXN-8282 | raffinose + D-galactosylononitol => stachyose + D-ononitol | cytosol | - | GN7V-51278 | -
RXN-8336 | trans-caffeate => cis-caffeate | cytosol | - | - | -
RXN-8354 | UDP-α-D-glucose + 6-hydroxyflavone => H+ + UDP + 6-O-β-D-glucosyl-6-hydroxyflavone | cytosol | - | GN7V-51035 or GN7V-44275 or GN7V-64573 or GN7V-67110 | -
RXN-8355 | UDP-α-D-glucose + 7-hydroxyflavone => H+ + UDP + 7-O-β-D-glucosyl-7-hydroxyflavone | cytosol | - | GN7V-51035 or GN7V-44275 or GN7V-64573 or GN7V-67110 | -
(2E,6E)-farnesyl-diphosphate diphosphate-lyase (cyclizing, alpha-copaene-forming) | (2E,6E)-farnesyl diphosphate => diphosphate + α-copaene | cytosol | - | GN7V-49507 | -
RXN-8682 | (+)-pinoresinol <=> (-)-pinoresinol | cytosol | - | - | -
RXN-8814 | NADH + oxygen + 3-nitrotoluene => NAD c + NITRITE c + 4-methylcatechol | cytosol | - | GN7V-64795 | -
RXN-9261 c | CPD-9800 c => H2O + umbelliferone | cytosol | - | - | -
RXN-9270 c | CPD-9807 c => H2O + scopoletin | cytosol | - | - | -
RXN-9561 | propanal + norfuraneol => H2O + (2E)-4-hydroxy-5-methyl-2-propylidene-3(2H)-furanone | cytosol | - | - | -
RXN-9562 | butanal + norfuraneol => H2O + (2E)-2-butylidene-4-hydroxy-5-methyl-3(2H)-furanone | cytosol | - | - | -
R_RXN-Mg-PROTOPORPHYRIN-METHYLESTER-SYN_p | Mg-protoporphyrin + S-adenosyl-L-methionine => magnesium-protoporphyrin IX 13-monomethyl ester + S-adenosyl-L-homocysteine | plastid | - | GN7V-66228 or GN7V-61878 or GN7V-63594 | -
R_RXN0-5184_p | phosphate + STARCH p => α-D-glucose 1-phosphate | plastid | - | GN7V-52278 or GN7V-50954 or GN7V-57073 or GN7V-56228 or GN7V-49207 or GN7V-44930 or GN7V-46071 | -
RXN0-5363 | α-lactose => allolactose | cytosol | - | GN7V-50454 or GN7V-62410 or GN7V-42417 or GN7V-54026 | -
RXN4FS-11 | 4 an oxidized c-type cytochrome + L-gulono-1,4-lactone => 4 H+ + L-dehydro-ascorbate + 4 a reduced c-type cytochrome | cytosol | - | GN7V-51519 or GN7V-60364 | -
pristanoyl-CoA ligase | CoA + ATP + pristanate => diphosphate + AMP + pristanoyl-CoA | cytosol | - | - | -
R_RXN66-532_c | α-D-glucose 1-phosphate <=> D-glucopyranose 6-phosphate | cytosol | - | GN7V-46012 or GN7V-56203 or GN7V-55052 or GN7V-42682 or GN7V-54652 or GN7V-42395 or GN7V-59945 or GN7V-50206 or GN7V-55679 | -
R_RXN-13720_c | D-glucopyranose 6-phosphate => β-D-fructofuranose 6-phosphate | cytosol | - | GN7V-56508 or GN7V-61950 or GN7V-49500 or GN7V-43227 or GN7V-59974 or GN7V-58754 or GN7V-47550 or GN7V-46849 | -
RXNQT-1 c | phosphate + ADP + GLUTARYL-COA c => CoA + ATP + GLUTARATE c | cytosol | - | - | -
R_Stearate_ACT_c | CoA + ATP + stearate => diphosphate + AMP + stearoyl-CoA | cytosol | - | - | -
R_Stearate_ACT_x | CoA + ATP + stearate => diphosphate + AMP + STEAROYL-COA x | peroxisome | - | - | -
TAG tx | => 3 H2O + 3 palmitate + GLYCEROL c | cytosol | - | - | - Closed in the default model.
R_UMPKI-RXN_c | ATP + UMP => UDP + ADP | cytosol | - | GN7V-54701 or GN7V-57850 | -
R_UMPKI-RXN_p | ATP + UMP => ADP + UDP | plastid | - | GN7V-54701 or GN7V-57850 | -
pSER biomass | Protein-polymerisation-cost c + Protein-processing-cost c + Protein-tranlocation-cost c + L-seryl-tRNAser => SER-tRNAs c | cytosol | - | - | -
pTHR biomass | Protein-polymerisation-cost c + Protein-processing-cost c + Protein-tranlocation-cost c + L-threonyl-tRNAthr => THR-tRNAs c | cytosol | - | - | -
pTRP biomass | Protein-polymerisation-cost c + Protein-processing-cost c + Protein-tranlocation-cost c + L-tryptophanyl-tRNAtrp => TRP-tRNAs c | cytosol | - | - | -
pTYR biomass | Protein-polymerisation-cost c + Protein-processing-cost c + Protein-tranlocation-cost c + L-tyrosyl-tRNAtyr => TYR-tRNAs c | cytosol | - | - | -
pVAL biomass | Protein-polymerisation-cost c + Protein-processing-cost c + Protein-tranlocation-cost c + L-tyrosyl-tRNAtyr => VAL-tRNAs c | cytosol | - | - | -